Phospholipid Biosynthesis CL(19:0cycw7/15:0cycw5/18:1(9Z)/19:0cycw7) (SMP0121631, PW122939)

Organism: Pseudomonas aeruginosa
Category: Metabolic
Propagated by homology from PW001304

Description:
Phospholipids are membrane components in P. aeruginosa. All phospholipids contain sn-glycerol-3-phosphate esterified with fatty acids at the sn-1 and sn-2 positions. The reaction starts from a glycerone phosphate (dihydroxyacetone phosphate) produced in glycolysis. The glycerone phosphate is transformed into an sn-glycerol 3-phosphate (glycerol 3 phosphate) by NADPH-driven glycerol-3-phosphate dehydrogenase. sn-Glycerol 3-phosphate is transformed to a 1-acyl-sn-glycerol 3-phosphate (lysophosphatidic acid). This can be achieved by an sn-glycerol-3-phosphate acyltransferase that interacts either with a long-chain acyl-CoA or with an acyl-[acp]. The 1-acyl-sn-glycerol 3-phosphate is transformed into a 1,2-diacyl-sn-glycerol 3-phosphate (phosphatidic acid) through a 1-acylglycerol-3-phosphate O-acyltransferase. This compound is then converted into a CPD-diacylglycerol through a CTP phosphatidate cytididyltransferase. CPD-diacylglycerol can be transformed either into an L-1-phosphatidylserine or an L-1-phosphatidylglycerol-phosphate through a phosphatidylserine synthase or a phosphatidylglycerophosphate synthase, respectively. The L-1-phosphatidylserine transforms into L-1-phosphatidylethanolamine through a phosphatidylserine decarboxylase. On the other hand, L-1-phosphatidylglycerol-phosphate gets transformed into an L-1-phosphatidyl-glycerol through a phosphatidylglycerophosphatase. These 2 products combine to produce a cardiolipin and an ethanolamine. The L-1 phosphatidyl-glycerol can also interact with cardiolipin synthase resulting in a glycerol and a cardiolipin.

Reactions:
1. Dihydroxyacetone phosphate + Hydrogen Ion + NADPH => NADP + Glycerol 3-phosphate; catalyst: glycerol-3-phosphate dehydrogenase (aerobic); EC 1.1.1.94
2. acyl-[acp] + Glycerol 3-phosphate => a holo-[acyl-carrier protein] + LPA(19:0cycw7/0:0); catalyst: Glycerol-3-phosphate acyltransferase (plsB); EC 2.3.1.15
3. LPA(19:0cycw7/0:0) + 9,10-Methylenetetradecanoyl-CoA => Coenzyme A + PA(19:0cycw7/15:0cycw5)
4. PA(19:0cycw7/15:0cycw5) + Cytidine triphosphate + Hydrogen Ion => CDP-DG(19:0cycw7/15:0cycw5) + Pyrophosphate
5. L-Serine + CDP-DG(19:0cycw7/15:0cycw5) => Cytidine monophosphate + Hydrogen Ion + PS(19:0cycw7/15:0cycw5)
6. Hydrogen Ion + PS(19:0cycw7/15:0cycw5) => Carbon dioxide + PE(19:0cycw7/15:0cycw5); catalyst: Phosphatidylserine decarboxylase proenzyme (psd)
7. LPA(19:0cycw7/0:0) + acyl-[acp] => PA(19:0cycw7/15:0cycw5) + a holo-[acyl-carrier protein]; EC 2.3.1.51
8. 11,12-Methyleneoctadecanoyl-CoA + Glycerol 3-phosphate => Coenzyme A + LPA(19:0cycw7/0:0); catalyst: Glycerol-3-phosphate acyltransferase (plsB)
9. CDP-DG(18:1(9Z)/19:0cycw7) + Glycerol 3-phosphate => Cytidine monophosphate + Hydrogen Ion + PGP(18:1(9Z)/19:0cycw7); EC 2.7.8.5
10. Water + PGP(18:1(9Z)/19:0cycw7) => PG(18:1(9Z)/19:0cycw7) + Phosphate; catalyst: phosphatidylglycerophosphatase
11. PG(19:0cycw7/15:0cycw5) + PG(18:1(9Z)/19:0cycw7) => Glycerol + CL(19:0cycw7/15:0cycw5/18:1(9Z)/19:0cycw7); catalyst: cardiolipin synthase (clsA); EC 2.7.8.-
12. PG(18:1(9Z)/19:0cycw7) + PE(19:0cycw7/15:0cycw5) => Ethanolamine + CL(19:0cycw7/15:0cycw5/18:1(9Z)/19:0cycw7)

Linked pathways:
Glycolysis and Pyruvate Dehydrogenase (SMP0000807) via Dihydroxyacetone phosphate

Proteins:
Cardiolipin synthase A (clsA, B7V5T6); acyl-[acp]; Phosphatidylserine decarboxylase proenzyme (psd, A6VD70); Glycerol-3-phosphate acyltransferase (plsB, B7V2U0)

Metabolites:
11,12-Methyleneoctadecanoyl-CoA; 9,10-Methylenetetradecanoyl-CoA; CDP-DG(18:1(9Z)/19:0cycw7); CDP-DG(19:0cycw7/15:0cycw5); CL(19:0cycw7/15:0cycw5/18:1(9Z)/19:0cycw7); Carbon dioxide; Coenzyme A; Cytidine monophosphate; Cytidine triphosphate; Dihydroxyacetone phosphate; Ethanolamine; Glycerol; Glycerol 3-phosphate; Hydrogen Ion; L-Serine; LPA(19:0cycw7/0:0); NADP; NADPH; PA(19:0cycw7/15:0cycw5); PE(19:0cycw7/15:0cycw5); PG(18:1(9Z)/19:0cycw7); PG(19:0cycw7/15:0cycw5); PGP(18:1(9Z)/19:0cycw7); PS(19:0cycw7/15:0cycw5); Phosphate; Pyrophosphate; Water; a holo-[acyl-carrier protein]